SRR9274575.asm1 (Gibbons-Lab/2021_microbiome_course_data): Galactose metabolism
Organism: an organism or community that the file does not name
3 reactions and 2 genes.
The model file names no subsystems; reactions are grouped by the subsystem or pathway that their identifiers have in BiGG, VMH, KEGG or MetaCyc, so a group may be only a fragment of its pathway.

- D-Galactose 6-phosphate <-> D-Tagatose 6-phosphate in the cytosol. Galactose-6-phosphate isomerase, no gene assigned.
- Alpha-D-Galactose 1-phosphate + H+ + UTP <-> Diphosphate + UDPgalactose in the cytosol. Galactose 1 phosphate uridylyltransferase (EC 2.7.7.10, 2.7.7.64), encoded by k141_19_127.
- H2O + Raffinose -> D-Galactose + Sucrose in the cytosol. Raffinose galactohydrolase (EC 3.2.1.22), encoded by k141_13_8.